Murein Recycling in an organism or community that the file does not name
Subsystem of SRR9220317.asm1 (Gibbons-Lab/2021_microbiome_course_data), a genome-scale metabolic model of an organism or community that the file does not name. It holds 22 reactions and 9 genes.
The model file names no subsystems; reactions are grouped by the subsystem or pathway that their identifiers have in BiGG, VMH, KEGG or MetaCyc, so a group may be only a fragment of its pathway.

reaction | equation | compartment | EC | gene rule | PMID
ALAALAD: D-alanine-D-alanine dipeptidase | D-Alanyl-D-alanine + H2O => 2 D-Alanine | cytosol | 3.4.13.22 | k141_23_247 | -
LALGP: L-alanyl-gamma-L-glutamate peptidase | L-alanine-L-glutamate + H2O => L-Alanine + L-Glutamate | cytosol | 3.4.13.18 | - | -
MDDEP2pp: Murein D,D-endopeptidase (murein3px4p) (periplasm) | H2O + Two disacharide linked murein units, tripeptide crosslinked tetrapeptide (A2pm->D-ala) (middle of chain) => Two linked disacharide tetrapeptide and tripeptide murein units (uncrosslinked, middle of chain) | periplasm | - | - | -
MLTGY2pp: Murein lytic transglycosylase (murein4p3p) (periplasm) | Two linked disacharide tetrapeptide and tripeptide murein units (uncrosslinked, middle of chain) => N-Acetyl-D-glucosamine(anhydrous)N-Acetylmuramyl-tripeptide + N-Acetyl-D-glucosamine(anhydrous)N-Acetylmuramyl-tetrapeptide | periplasm | - | - | -
AGM3PApp: N-Acetyl-D-glucosamine(anhydrous)N-Acetylmuramyl-tripeptide amidase (periplasm) | N-Acetyl-D-glucosamine(anhydrous)N-Acetylmuramyl-tripeptide + H2O => L-alanine-D-glutamate-meso-2,6-diaminoheptanedioate + N-Acetyl-D-glucosamine(anhydrous)N-Acetylmuramic acid | periplasm | - | - | -
3PEPTabcpp: Tripeptide (LalaDgluMdap) transport via ABC system (periplasm) | L-alanine-D-glutamate-meso-2,6-diaminoheptanedioate [periplasm] + ATP [cytosol] + H2O [cytosol] => L-alanine-D-glutamate-meso-2,6-diaminoheptanedioate [cytosol] + ADP [cytosol] + H+ [cytosol] + Phosphate [cytosol] | several | - | k141_26_59 or (k141_17_229 and k141_17_230 and k141_17_232) or (k141_17_229 and k141_17_230 and k141_26_57) or (k141_17_230 and k141_17_232 and k141_26_59) or (k141_17_230 and k141_26_57 and k141_26_59) or (k141_17_230 and k141_26_59 and k141_26_86) | -
UM3PL: UDP-N-acetylmuramate:L-alanyl-gamma-D-glutamyl-meso-diaminopimelate ligase | L-alanine-D-glutamate-meso-2,6-diaminoheptanedioate + ATP + UDP-N-acetylmuramate => ADP + H+ + Phosphate + UDP-N-acetylmuramoyl-L-alanyl-D-gamma-glutamyl-meso-2,6-diaminopimelate | cytosol | - | k141_26_50 | -
AGMt2pp: GlcNAc-anhMurNAc transport in via proton symport (periplasm) | N-Acetyl-D-glucosamine(anhydrous)N-Acetylmuramic acid [periplasm] + H+ [periplasm] => N-Acetyl-D-glucosamine(anhydrous)N-Acetylmuramic acid [cytosol] + H+ [cytosol] | several | - | - | -
AGMH: N-Acetyl-D-glucosamine(anhydrous)N-Acetylmuramyl beta -1,4-N-acetylglucosaminidase | N-Acetyl-D-glucosamine(anhydrous)N-Acetylmuramic acid + H2O => N-Acetyl-D-glucosamine + 1,6-anhydrous-N-Acetylmuramate | cytosol | - | k141_21_34 | -
ACGAMK: N-acetylglucosamine kinase | N-Acetyl-D-glucosamine + ATP => N-Acetyl-D-glucosamine 6-phosphate + ADP + H+ | cytosol | 2.7.1.59 | - | -
ANHMK: 1,6-anhydrous-N-Acetylmuramate kinase | 1,6-anhydrous-N-Acetylmuramate + ATP + H2O => N-acetylmuramate 6-phosphate + ADP + H+ | cytosol | - | - | -
AGM3Pt2pp: GlcNAc-anhMurNAc tripeptide transport in via proton symport (periplasm) | N-Acetyl-D-glucosamine(anhydrous)N-Acetylmuramyl-tripeptide [periplasm] + H+ [periplasm] => N-Acetyl-D-glucosamine(anhydrous)N-Acetylmuramyl-tripeptide [cytosol] + H+ [cytosol] | several | - | - | -
AGM3PH: N-Acetyl-D-glucosamine(anhydrous)N-Acetylmuramyl-tripeptide beta -1,4-N-acetylglucosaminidase | N-Acetyl-D-glucosamine(anhydrous)N-Acetylmuramyl-tripeptide + H2O => N-Acetyl-D-glucosamine + 1,6-anhydrous-N-Acetylmuramyl-tripeptide | cytosol | - | k141_21_34 | -
AM3PA: Anhydrous-N-Acetylmuramyl-tripeptide amidase | 1,6-anhydrous-N-Acetylmuramyl-tripeptide + H2O => L-alanine-D-glutamate-meso-2,6-diaminoheptanedioate + 1,6-anhydrous-N-Acetylmuramate | cytosol | - | - | -
AGM4PApp: N-Acetyl-D-glucosamine(anhydrous)N-Acetylmuramyl-tetrapeptide amidase (periplasm) | N-Acetyl-D-glucosamine(anhydrous)N-Acetylmuramyl-tetrapeptide + H2O => L-alanine-D-glutamate-meso-2,6-diaminoheptanedioate-D-alanine + N-Acetyl-D-glucosamine(anhydrous)N-Acetylmuramic acid | periplasm | - | - | -
4PEPTabcpp: Tetrapeptide (LalaDgluMdapDala) transport via ABC system (periplasm) | L-alanine-D-glutamate-meso-2,6-diaminoheptanedioate-D-alanine [periplasm] + ATP [cytosol] + H2O [cytosol] => L-alanine-D-glutamate-meso-2,6-diaminoheptanedioate-D-alanine [cytosol] + ADP [cytosol] + H+ [cytosol] + Phosphate [cytosol] | several | - | k141_26_59 or (k141_17_229 and k141_17_230 and k141_17_232) or (k141_17_229 and k141_17_230 and k141_26_57) or (k141_17_230 and k141_17_232 and k141_26_59) or (k141_17_230 and k141_26_57 and k141_26_59) or (k141_17_230 and k141_26_59 and k141_26_86) | -
UM4PL: UDP-N-acetylmuramate:L-alanyl-gamma-D-glutamyl-meso-diaminopimelate-D-alanine ligase | L-alanine-D-glutamate-meso-2,6-diaminoheptanedioate-D-alanine + ATP + UDP-N-acetylmuramate => ADP + H+ + Phosphate + UDP-N-acetylmuramoyl-L-alanyl-D-gamma-glutamyl-meso-2,6-diaminopimelate-D-alanine | cytosol | - | k141_26_50 | -
UM4PCP: UDP-N-acetylmuramoyl-L-alanyl-D-gamma-glutamyl-meso-2,6-diaminopimelate-D-alanine L,D-carboxypeptidase | H2O + UDP-N-acetylmuramoyl-L-alanyl-D-gamma-glutamyl-meso-2,6-diaminopimelate-D-alanine => D-Alanine + UDP-N-acetylmuramoyl-L-alanyl-D-gamma-glutamyl-meso-2,6-diaminopimelate | cytosol | - | - | -
AGM4Pt2pp: GlcNAc-anhMurNAc tetrapeptide transport in via proton symport (periplasm) | N-Acetyl-D-glucosamine(anhydrous)N-Acetylmuramyl-tetrapeptide [periplasm] + H+ [periplasm] => N-Acetyl-D-glucosamine(anhydrous)N-Acetylmuramyl-tetrapeptide [cytosol] + H+ [cytosol] | several | - | - | -
AGM4PH: N-Acetyl-D-glucosamine(anhydrous)N-Acetylmuramyl-tetrapeptide beta -1,4-N-acetylglucosaminidase | N-Acetyl-D-glucosamine(anhydrous)N-Acetylmuramyl-tetrapeptide + H2O => N-Acetyl-D-glucosamine + 1,6-anhydrous-N-Acetylmuramyl-tetrapeptide | cytosol | - | k141_21_34 | -
AM4PA: Anhydrous-N-Acetylmuramyl-tetrapeptide amidase | 1,6-anhydrous-N-Acetylmuramyl-tetrapeptide + H2O => L-alanine-D-glutamate-meso-2,6-diaminoheptanedioate-D-alanine + 1,6-anhydrous-N-Acetylmuramate | cytosol | - | - | -
MLDEP2pp: Murein L,D-endopeptidase (murein5px3p) (periplasm) | H2O + Two disacharide linked murein units, pentapeptide corsslinked tripeptide (A2pm->A2pm) (middle of chain) => Two linked disacharide pentapeptide and tripeptide murein units (uncrosslinked, middle of chain) | periplasm | - | - | -

Genes: k141_26_59, k141_17_229, k141_17_230, k141_17_232, k141_26_57, k141_26_86, k141_21_34, k141_23_247, k141_26_50